One subsystem of Helicobacter_pylori_J99_SEED_model (yw595/SEED), a genome-scale metabolic model of Helicobacter pylori J99: 9 reactions and 8 genes.

- 2 5-Aminolevulinate -> 2 H2O + H+ + Porphobilinogen in the cytosol. 5-Aminolevulinate hydro-lyase(adding 5-aminolevulinate and (EC 4.2.1.24), encoded by peg.149.
- H2O + 4 Porphobilinogen -> 4 NH3 + Hydroxymethylbilane in the cytosol. Porphobilinogen ammonia-lyase (polymerizing) (EC 4.3.1.8), encoded by peg.221.
- Hydroxymethylbilane <-> H2O + UroporphyrinogenIII in the cytosol. Hydroxymethylbilane hydro-lyase(cyclizing) (EC 4.2.1.75), encoded by peg.1141.
- 4 H+ + UroporphyrinogenIII <-> 4 CO2 + CoproporphyrinogenIII in the cytosol. Uroporphyrinogen-III carboxy-lyase (EC 4.1.1.37), encoded by peg.547.
- 2 S-Adenosyl-L-methionine + CoproporphyrinogenIII <-> 2 CO2 + 2 L-Methionine + ProtoporphyrinogenIX + 2 5'-Deoxyadenosine in the cytosol. coproporphyrinogen-III:S-adenosyl-L-methionine (EC 1.3.99.22), encoded by peg.606.
- 4 H+ + UroporphyrinogenI <-> 4 CO2 + CoproporphyrinogenI in the cytosol. Uroporphyrinogen I carboxy-lyase (EC 4.1.1.37), encoded by peg.547.
- NADPH + H+ + L-Glutamyl-tRNA-Glu <-> NADP + L-Glutamate1-semialdehyde + tRNA-Glu in the cytosol. L-glutamate-semialdehyde: NADP+ (EC 1.2.1.70), encoded by peg.223.
- 5-Aminolevulinate <-> L-Glutamate1-semialdehyde in the cytosol. (S)-4-Amino-5-oxopentanoate 4,5-aminomutase (EC 5.4.3.8), encoded by peg.289.
- Protoporphyrin + Fe2+ <-> Heme + 2 H+ in the cytosol. Protoporphyrin ferro-lyase (EC 4.99.1.1), encoded by peg.1000.

Subsystem: Heme and Siroheme Biosynthesis